Bifidobacterium_pseudocatenulatum (ChildrenGutMicrobialGEMs), a genome-scale metabolic model of Bifidobacterium pseudocatenulatum: subsystems with one or two reactions

1. ATP:acetate phosphotransferase, EC 2.7.2.1
   H+ + ATP + Acetate <=> Acetylphosphate + ADP  (cyrosol)
2. Acetyl-CoA:orthophosphate acetyltransferase, EC 2.3.1.8
   H+ + Acetyl-CoA + Phosphate <=> Acetylphosphate + CoA  (cyrosol)
Subsystem: Taurine and hypotaurine metabolism

1. 4-Carboxymuconolactone carboxy-lyase, EC 4.1.1.44
   H+ + 4-Carboxymuconolactone => 3-oxoadipate-enol-lactone + CO2  (cyrosol)
Subsystem: Benzoate degradation

1. ATP:lipoate adenylyltransferase, EC 2.7.7.63
   H+ + ATP + Lipoate <=> PPi + Lipoyl-AMP  (cyrosol)
Subsystem: Lipoic acid metabolism

1. D-Fructose-1,6-bisphosphate D-glyceraldehyde-3-phosphate-lyase, EC 4.1.2.13
   D-fructose-1,6-bisphosphate <=> Glyceraldehyde3-phosphate + Glycerone-phosphate  (cyrosol)
Subsystem: Methane metabolism

1. 4-Nitrophenyl phosphate phosphohydrolase, EC 3.1.3.1
   H2O + 4-Nitrophenyl phosphate => H+ + Phosphate + PNP  (cyrosol)
Subsystem: Aminobenzoate degradation

1. L-Alanine racemase, EC 5.1.1.1
   L-Alanine <=> D-Alanine  (cyrosol)
2. D-AlanineD-Alanine ligase (ADP-forming), EC 6.3.2.4
   ATP + 2 D-Alanine => H+ + ADP + Phosphate + Ala-Ala  (cyrosol)
Subsystem: D-Alanine metabolism

1. myo-Inositol 4-phosphate phosphahydrolase, EC 3.1.3.25
   H2O + Inositol 4-phosphate => H+ + Phosphate + L-Inositol  (cyrosol)
2. myo-Inositol 1-phosphate phosphahydrolase, EC 3.1.3.25
   H2O + Inositol 1-phosphate => H+ + Phosphate + L-Inositol  (cyrosol)
Subsystem: Inositol phosphate metabolism

1. Glycerol:NAD+ oxidoreductase, EC 1.1.1.-
   NAD + Glycerol <=> H+ + NADH + D-Glyceraldehyde  (cyrosol)
Subsystem: Glycerolipid metabolism

1. Acetoacetate:CoA ligase (AMP-forming), EC 6.2.1.16
   H+ + ATP + CoA + Acetoacetate => PPi + AMP + Acetoacetyl-CoA  (cyrosol)
2. rxn02527, EC 1.1.1.-
   H+ + NADH + Butanal <=> NAD + n-Butanol  (cyrosol)
Subsystem: Butanoate metabolism

1. membrane alanyl aminopeptidase, EC 3.4.11.1
   H2O + Cys-Gly <=> Glycine + L-Cysteine  (cyrosol)
2. glutathione hydralase (periplasmic), EC 2.3.2.2
   L-Glutamate + Cys-Gly => H2O + GSH  (cyrosol)
   Genes: unknown gene
Subsystem: Glutathione metabolism

1. (S)-3-Hydroxybutanoyl-CoA:NAD+ oxidoreductase, EC 1.1.1.211
   NAD + (S)-3-Hydroxybutyryl-CoA <=> H+ + NADH + Acetoacetyl-CoA  (cyrosol)
Subsystem: Fatty acid degradation

1. D-Fructose 1-phosphate D-glyceraldehyde-3-phosphate-lyase, EC 4.1.2.13
   D-fructose-1-phosphate <=> Glycerone-phosphate + D-Glyceraldehyde  (cyrosol)
Subsystem: Fructose and mannose metabolism

1. citrate hydro-lyase, EC 4.2.1.3
   Citrate <=> Isocitrate  (cyrosol)
2. 2-Oxogluterate dehydrogenase, EC 1.2.4.2
   CoA + NAD + 2-Oxoglutarate => CO2 + NADH + Succinyl-CoA  (cyrosol)
   Genes: unknown gene
Subsystem: Carbon metabolism

1. FMNH2:NADP+ oxidoreductase, EC 1.5.1.-
   H+ + NADPH + FMN => NADP + FMNH2  (cyrosol)
Subsystem: Butirosin and neomycin biosynthesis

1. 2-Phosphoglycolate phosphohydrolase, EC 3.1.3.18
   H2O + 2-Phosphoglycolate => H+ + Phosphate + Glycolate  (cyrosol)
Subsystem: Glyoxylate and dicarboxylate metabolism

1. Succinate:(acceptor) oxidoreductase, EC 1.3.99.1
   Fumarate + FADH2 => Succinate + FAD  (cyrosol)
Subsystem: Carbon fixation pathways in prokaryotes

1. 2-Aminoadipate 6-semialdehyde, EC 1.4.1.18
   2-Aminoadipate 6-semialdehyde => H+ + H2O + delta1-Piperideine-6-L-carboxylate  (cyrosol)
   Genes: unknown gene
Subsystem: Tropane, piperidine and pyridine alkaloid biosynthesis

1. 6-Amino-2-oxohexanoate cyclation
   2-Oxo-6-aminocaproate => H+ + H2O + delta1-Piperideine-2-carboxylate  (cyrosol)
   Genes: unknown gene
Subsystem: Lysine degradation

1. L-Aspartate 1-carboxy-lyase, EC 4.1.1.11
   H+ + L-Aspartate => CO2 + beta-Alanine  (cyrosol)
   Genes: unknown gene
Subsystem: beta-Alanine metabolism